GCF_964239715.1 (pascalaldo/bigg_models_data): Tyrosine, Tryptophan, and Phenylalanine Metabolism
Organism: an organism or community that the file does not name
19 reactions and 23 genes.
The model file names no subsystems; reactions are grouped by the subsystem or pathway that their identifiers have in BiGG, VMH, KEGG or MetaCyc, so a group may be only a fragment of its pathway.

- D-Erythrose 4-phosphate + H2O + Phosphoenolpyruvate => 2-Dehydro-3-deoxy-D-arabino-heptonate 7-phosphate + Phosphate in the cytosol. 3-deoxy-D-arabino-heptulosonate 7-phosphate synthetase (EC 2.5.1.54), encoded by CLOINNGCF_964239715_06300.
- 2-Dehydro-3-deoxy-D-arabino-heptonate 7-phosphate => 3-Dehydroquinate + Phosphate in the cytosol. 3-dehydroquinate synthase (EC 4.2.3.4), encoded by CLOINNGCF_964239715_20655.
- 3-Dehydroquinate => 3-Dehydroshikimate + H2O in the cytosol. 3-dehydroquinate dehydratase, irreversible (EC 4.2.1.10), encoded by CLOINNGCF_964239715_06255 or CLOINNGCF_964239715_08610 or CLOINNGCF_964239715_18155.
- 3-Dehydroshikimate + H+ + NADPH <=> NADP+ + Shikimate in the cytosol. Shikimate dehydrogenase (EC 1.1.1.25, 1.1.1.282), encoded by CLOINNGCF_964239715_06280 or CLOINNGCF_964239715_06295.
- ATP + Shikimate => ADP + H+ + Shikimate 5-phosphate in the cytosol. Shikimate kinase (EC 2.7.1.71), no gene assigned.
- Phosphoenolpyruvate + Shikimate 5-phosphate <=> 5-O-(1-Carboxyvinyl)-3-phosphoshikimate + Phosphate in the cytosol. 3-phosphoshikimate 1-carboxyvinyltransferase (EC 2.5.1.19), encoded by CLOINNGCF_964239715_20670.
- 5-O-(1-Carboxyvinyl)-3-phosphoshikimate => Chorismate + Phosphate in the cytosol. Chorismate synthase (EC 4.2.3.5), encoded by CLOINNGCF_964239715_20660.
- Chorismate + L-Glutamine => Anthranilate + L-Glutamate + H+ + Pyruvate in the cytosol. Anthranilate synthase (EC 4.1.3.27), encoded by CLOINNGCF_964239715_06825 or (CLOINNGCF_964239715_06825 and CLOINNGCF_964239715_06830).
- Anthranilate + 5-Phospho-alpha-D-ribose 1-diphosphate => Diphosphate + N-(5-Phospho-D-ribosyl)anthranilate in the cytosol. Anthranilate phosphoribosyltransferase (EC 2.4.2.18), encoded by CLOINNGCF_964239715_06820 or CLOINNGCF_964239715_06825.
- N-(5-Phospho-D-ribosyl)anthranilate => 1-(2-Carboxyphenylamino)-1-deoxy-D-ribulose 5-phosphate in the cytosol. Phosphoribosylanthranilate isomerase (irreversible) (EC 5.3.1.24), encoded by CLOINNGCF_964239715_06810.
- 1-(2-Carboxyphenylamino)-1-deoxy-D-ribulose 5-phosphate + H+ => C'-(3-Indolyl)-glycerol 3-phosphate + CO2 + H2O in the cytosol. Indole-3-glycerol-phosphate synthase (EC 4.1.1.48), encoded by CLOINNGCF_964239715_06815.
- C'-(3-Indolyl)-glycerol 3-phosphate + L-Serine => Glyceraldehyde 3-phosphate + H2O + L-Tryptophan in the cytosol. Tryptophan synthase (indoleglycerol phosphate) (EC 4.2.1.20), encoded by CLOINNGCF_964239715_06805 or (CLOINNGCF_964239715_06800 and CLOINNGCF_964239715_06805).
- C'-(3-Indolyl)-glycerol 3-phosphate => Glyceraldehyde 3-phosphate + Indole in the cytosol. Tryptophan synthase (indoleglycerol phosphate) (EC 4.1.2.8, 4.2.1.20), encoded by CLOINNGCF_964239715_06800 or CLOINNGCF_964239715_06805.
- Indole + L-Serine => H2O + L-Tryptophan in the cytosol. Tryptophan synthase (indole) (EC 4.2.1.122, 4.2.1.20), encoded by CLOINNGCF_964239715_06805.
- 2-Oxoglutarate + L-Phenylalanine <=> L-Glutamate + Phenylpyruvate in the cytosol. Phenylalanine transaminase (EC 2.6.1.1, 2.6.1.5, 2.6.1.57, 2.6.1.9), encoded by CLOINNGCF_964239715_00770 or CLOINNGCF_964239715_00780 or CLOINNGCF_964239715_03890 or CLOINNGCF_964239715_09305.
- 2-Oxoglutarate + L-Tyrosine <=> 3-(4-Hydroxyphenyl)pyruvate + L-Glutamate in the cytosol. Tyrosine transaminase (EC 2.6.1.1, 2.6.1.5, 2.6.1.57, 2.6.1.9), encoded by CLOINNGCF_964239715_00770 or CLOINNGCF_964239715_00780 or CLOINNGCF_964239715_03890 or CLOINNGCF_964239715_09305.
- Chorismate => Prephenate in the cytosol. Chorismate mutase (EC 5.4.99.5), encoded by CLOINNGCF_964239715_06300 or CLOINNGCF_964239715_17860 or CLOINNGCF_964239715_20650.
- NAD+ + Prephenate => 3-(4-Hydroxyphenyl)pyruvate + CO2 + NADH in the cytosol. Prephenate dehydrogenase (EC 1.3.1.12), encoded by CLOINNGCF_964239715_20675.
- H+ + Prephenate => CO2 + H2O + Phenylpyruvate in the cytosol. Prephenate dehydratase (EC 4.2.1.51, 4.2.1.91), encoded by CLOINNGCF_964239715_20650.

Genes: CLOINNGCF_964239715_06820, CLOINNGCF_964239715_06825, CLOINNGCF_964239715_06830, CLOINNGCF_964239715_06300, CLOINNGCF_964239715_17860, CLOINNGCF_964239715_20650, CLOINNGCF_964239715_20660, CLOINNGCF_964239715_20655, CLOINNGCF_964239715_06255, CLOINNGCF_964239715_08610, CLOINNGCF_964239715_18155, CLOINNGCF_964239715_06815, CLOINNGCF_964239715_00770, CLOINNGCF_964239715_00780, CLOINNGCF_964239715_03890, CLOINNGCF_964239715_09305, CLOINNGCF_964239715_20675, CLOINNGCF_964239715_06810, CLOINNGCF_964239715_20670, CLOINNGCF_964239715_06280, CLOINNGCF_964239715_06295, CLOINNGCF_964239715_06805, CLOINNGCF_964239715_06800